One subsystem of ecoli-GEM (hongzhonglu/AlphaGEM), a genome-scale metabolic model of Escherichia coli str. K-12 substr. MG1655: 5 reactions and 4 genes.
The model file names no subsystems; reactions are grouped by the subsystem or pathway that their identifiers have in BiGG, VMH, KEGG or MetaCyc, so a group may be only a fragment of its pathway.

reaction | equation | compartment | EC | gene rule | PMID
glycerate kinase | (R)-Glycerate + ATP → H+ + ADP + 3-Phospho-D-glycerate | cytoplasm | 2.7.1.31 | glxK | -
Dehydroglycine Hydratase | H2O + H+ + dehydroglycine → Ammonium + Glyoxylate | cytoplasm | - | - | -
glyoxalate carboligase | H+ + 2 Glyoxylate → CO2 + 2-Hydroxy-3-oxopropanoate | cytoplasm | - | gcl | -
Glycolate dehydrogenase (NAD) | H+ + Glyoxylate + NADH → Glycolate + NAD+ | cytoplasm | - | ghrB or ghrA | -
Glycolate dehydrogenase (NADP) | H+ + Glyoxylate + NADPH → Glycolate + NADP+ | cytoplasm | 1.1.1.79 | ghrA or ghrB | -

Genes: gcl, ghrB, ghrA, glxK

Subsystem: Glyoxylate Metabolism